Exchange/demand reaction in Escherichia coli 2362 75
Subsystem of AGORA2 Escherichia coli 2362 75, a genome-scale metabolic model of Escherichia coli 2362 75, version 2.01. It holds 572 reactions and 119 genes.

1. Demand for ATP, Cytosolic (DM_atp_c_)
   ATP + H2O -> ADP + H+ + phosphate  (cytosol)

2. DNA replication (dreplication)
   -> DNA replication  (cytosol)
   Genes: unknown genes and EC236275_RS00275 and (EC236275_RS12220 or WP_001339670.1) and (EC236275_RS08885 or WP_001281221.1) and (WP_001244102.1 or EC236275_RS06790 or WP_000918805.1 or WP_000844625.1 or EC236275_RS04110) and (EC236275_RS23430 or EC236275_RS19235 or WP_000290834.1 or EC236275_RS17260 or EC236275_RS22945) and EC236275_RS00955 and unknown gene and (EC236275_RS07275 or WP_000072060.1) and unknown gene and EC236275_RS03125 and EC236275_RS14350 and EC236275_RS03950 and EC236275_RS08085 and (WP_000059111.1 or EC236275_RS07290) and EC236275_RS19885 and EC236275_RS22425 and unknown genes and EC236275_RS07285 and EC236275_RS03880

3. Protein biosynthesis (pbiosynthesis)
   -> Protein biosynthesis  (cytosol)
   Genes: EC236275_RS02155 and EC236275_RS15150 and EC236275_RS03075 and (EC236275_RS05060 or WP_000004454.1) and EC236275_RS05105 and EC236275_RS05210 and EC236275_RS05170 and EC236275_RS05190 and (EC236275_RS05115 or EC236275_RS21675) and EC236275_RS05180 and EC236275_RS04555 and EC236275_RS17765 and EC236275_RS05130 and EC236275_RS14425 and EC236275_RS06685 and EC236275_RS10955 and EC236275_RS05185 and EC236275_RS05135 and EC236275_RS18240 and EC236275_RS05200 and unknown gene and EC236275_RS16315 and EC236275_RS06690 and EC236275_RS05245 and unknown gene and EC236275_RS16310 and EC236275_RS0124850 and EC236275_RS17465 and EC236275_RS05140 and EC236275_RS18590 and EC236275_RS05125 and EC236275_RS05110 and EC236275_RS10905 and (EC236275_RS16885 or EC236275_RS20930) and EC236275_RS17750 and EC236275_RS05090 and EC236275_RS05215 and EC236275_RS02325 and EC236275_RS05175 and EC236275_RS11685 and EC236275_RS18585 and EC236275_RS19875 and EC236275_RS05430 and EC236275_RS05250 and unknown gene and EC236275_RS16015 and EC236275_RS04835 and EC236275_RS08150 and EC236275_RS13110 and EC236275_RS02685 and EC236275_RS11675 and (EC236275_RS00960 or EC236275_RS21680) and EC236275_RS06335 and EC236275_RS05160 and EC236275_RS16305 and EC236275_RS04830 and EC236275_RS06330 and EC236275_RS11680 and EC236275_RS05195 and EC236275_RS0126185 and EC236275_RS05155 and EC236275_RS05220 and EC236275_RS04655 and EC236275_RS05205 and EC236275_RS14330 and EC236275_RS07295 and EC236275_RS04105 and EC236275_RS05150 and EC236275_RS22700 and EC236275_RS05145 and EC236275_RS05165 and EC236275_RS11695 and EC236275_RS11690 and EC236275_RS18595 and unknown gene and EC236275_RS04650 and EC236275_RS05100

4. RNA transcription (rtranscription)
   -> RNA transcription  (cytosol)
   Genes: EC236275_RS18005 and (WP_000239730.1 or EC236275_RS07300) and unknown gene and EC236275_RS18605 and unknown gene and EC236275_RS05095 and EC236275_RS04060 and unknown gene and (EC236275_RS04115 or WP_000437371.1) and (WP_001031057.1 or EC236275_RS04575) and EC236275_RS17760 and (WP_000574109.1 or EC236275_RS08445) and EC236275_RS18600

Boundary reactions, cytosol, leaves the system: 4-Hydroxy-benzyl alcohol; 5-deoxyribose; 5-Methylthio-D-ribose; S-Adenosyl-4-methylthio-2-oxobutanoate; glycolaldehyde; Hydroquinone; Sodium; Biotin; 5-Deoxyadenosine; glycine betaine; KDO(2)-lipid IV(A) with laurate; [ThiS protein].

Boundary reactions, cytosol, both ways: 4,5-dihydroxy-2,3-pentanedione; Produced biomass; Peptidoglycan polymer (n-1 subunits); 5,6-Dimethylbenzimidazole; Sulfur; Thiocarboxy-[ThiS protein].

Boundary reactions, extracellular space, both ways: 1,5-Diaminopentane; 1-hydroxy S-ibuprofen; 1-hydroxy S-ibuprofen-glucuronide; 1-OH-midazolam-glucuronide; 1-OH-midazolam; 2-Dehydro-3-deoxy-D-gluconate; 2-Demethylmenaquinone 8; 2-hydroxy-atorvastatin-acid / ortho-hydroxy-atorvastatin acid; 2-hydroxy-atorvastatin-acyl-glucuronide; 2-hydroxy-atorvastatin-lactone / ortho-hydroxy-atorvastatin lactone; 2-hydroxy-atorvastatin-lactone-glucuronide; 2-hydroxy-S-ibuprofen; 2-hydroxy S-ibuprofen-glucuronide; 2-Hydroxyphenylacetate; 2-Oxobutanoate; 2-Hydroxycarbamazepine; 2-Hydroxy Carbamazepine Glucuronide; 2-Hydroxymetronidazole; 2-Hydroxymetronidazole Glucuronide; L-dopa; 3-hydroxy S-ibuprofen; 3-hydroxy S-ibuprofen-glucuronide; 3-methoxy-acetaminophen; 3-Hydroxycarbamazepine; 3-Hydroxy Carbamazepine Glucuronide; 3-Hydroxydesloratadine; 3-Hydroxydesloratadine Glucuronide; 3-Hydroxy N-Desethylamiodarone (3-Hydroxy_MDEA) (M8); 3-Hydroxy N-Desethylamiodarone Glucuronide (3-Hydroxy_MDEA_Glc) (M15); 3-Hydroxymorphinan; 3-Hydroxymorphinan O-Glucuronide; 4-Aminobutanoate; 4-Aminobenzoate; 4-Dehydroxytempol; 4-Dehydroxytempol 1-O-Glucuronide; 4-OH-midazolam-glucuronide; 4-Hydroxydiclofenac; 4-Hydroxydiclofenac Glucuronide; 4-Hydroxybenzyl Ketoprofen; 4-Hydroxybenzyl Ketoprofen Glucuronide; 4-Hydroxy Levamisole (M1); 4-Hydroxy Levamisole Glucuronide; 4-Hydroxymethamphetamine; 4-Hydroxymethamphetamine Glucuronide; 4-Hydroxypropanolol; 4-Hydroxypropranolol Glucuronide; 4-Hydroxytriazolam; 4-Hydroxy Triazolam Glucuronide; 4-Hydroxyvoriconazole; 4-Hydroxyvoriconazole Glucuronide; 4-OH-midazolam; 5-Aminosalicylic Acid (Mesalamine); 5-Fluorouracil; 5-Methyltetrahydrofolate; 5-Hydroxy-Sulfapyridine; 5-Hydroxy-Sulfapyridine-O-Glucuronide; 5-hydroxy-fluvastatin; 5-hydroxy-fluvastatin-glucuronide; 6-beta-OH-gliclazide; 6-beta-OH-gliclazide-glucuronide; 6-hydroxy-fluvastatin; 6-hydroxy-fluvastatin-glucuronide; 7-beta-OH-gliclazide; 7-beta-OH-gliclazide-glucuronide; 7-Dehydrochenodeoxycholate; 3alpha,12alpha-Dihydroxy-7-oxo-5beta-cholanate; 7-hydroxy-Efavirenz; 7-hydroxy-Efavirenz Glucuronide; 8,14-Dihydroxyefavirenz; 8,14-Dihydroxyefavirenz Glucuronide; 8-hydroxy-Efavirenz; 8-hydroxy-Efavirenz Glucuronide; chenodeoxycholate; L-cysteate(1-); N-Hydroxylated Phenacetin; N-Hydroxylated Phenacetin Glucuronide; R-6-Hydroxywarfarin; R-6-Hydroxywarfarin Glucuronate; R-7-Hydroxywarfarin; R-7-Hydroxy Warfarin Glucuronate; R-8-Hydroxywarfarin; R-8-Hydroxywarfarin Glucuronate; S-4-Hydroxywarfarin; S-4-Hydroxywarfarin Glucuronate; S-6-Hydroxywarfarin; S-6-Hydroxywarfarin Glucuronate; Acetate; N-Acetyl-5-Aminosalicylic Acid; Acetyl 4-Aminobenzoylglycine; Acetyl 4-Aminobenzoylglycine Glucuronide; Acetoacetate; Acetaldehyde; N-acetyl-D-glucosamine; N-Acetylisoniazid; acetaminophen/ paracetamol; Acetaminophen Glucuronide; Acetaminophen glucuronide; Adenosine; Adenosylcobalamin; 2-Oxoglutarate; D-alanine; L-alanine; L-alanyl-L-aspartate; L-alanyl-L-glutamine; L-alanyl-L-glutamate; L-alanylglycine; L-alanyl-L-histidine; L-alanyl-L-leucine; L-alanyl-L-threonine; Allantoin; 4-Hydroxyalprazolam; 4-Hydroxyalprazolam Glucuronide; Alpha-Hydroxyalprazolam; Alpha-Hydroxyalprazolam Glucuronide; Desmethylalfentanil (AM14); Desmethylalfentanil Glucuronide (AM14 Glucuronide); AM1c (cyclosporine); AM1c-glucuronide (cyclosporine); N-(4-Hydroxyphenyl)Propanamide (AM5); N-(4-Hydroxyphenyl)Propanamide Glucuronide (AM5 Glucuronide); Desmethylnoralfentanil (AM6); Desmethylnoralfentanil Glucuronide (AM6 Glucuronide); Amiodarone; Carboxylamiodarone (M12); Carboxylamiodarone Glucuronide (M19); Amiodarone Glucuronide (M16); 4-Aminobenzoylglycine; 4-Aminobenzoylglycine Glucuronide; Oxidation Product Of M3 M6; Amantadine M6 Glucuronide; L-arabinose; Arbutin; L-arginine; L-asparagine; L-aspartate; atorvastatin-acid; atorvastatin-acyl-glucuronide / G2; atorvastatin-ether-glucuronide -G1; atorvastatin-lactone; atorvastatin-lactone-ether-glucuronide / G3; (Bis-(P-Hydroxyphenyl)-Pyridyl-2-Methane; Bis-(P-Hydroxy-Phenyl)-Pyridyl-2-Methane Glucuronide; BILR 355; BILR M10; BILR M12; BILR M14; BILR M15; BILR M16; BILR M7; Bosentan.

Boundary reactions, extracellular space, both ways: Bosentan Glucuronide; Biotin; Butyrate; butanesulfonate; benzoate; Benzoic Acid Glucuronide; Benzamide; calcium(2+); S-carboxy ibuprofen; S-carboxy ibuprofen glucuronide; Cob(I)alamin; Cob(II)alamin; Carbamazepine; Carbamazepine Glucuronide; Cadmium; CD6168; CD6168 Glucuronide; L-cysteinylglycine; Chloramphenicol; Chloramphenicol 3-Glucuronide; Choline; Cholate; Citrate; Chloride; Celecoxib; Carboxycelecoxib; Carboxycelecoxib Glucuronide; Celecoxib Glucuronide; Clopidogrel Carboxylic Acid; Clopidogrel Acyl-Beta-D-Glucuronide; Carbon dioxide; Co2+; L-Carnitine; cerivastatin-M1; cerivastatin-M23; cytosine; crotonobetaine; Cu2+; cerivastatin-M1-glucuronide; cerivastatin-M23-glucuronide; Cytidine; Deaminated Amiodarone (M5); Deaminated Amiodarone Glucuronide (M14); 2-deoxyadenosine; Diclofenac; Diclofenac Acyl Glucuronide; deoxycholic acid; Deoxycytidine; Di-N-Desethylamiodarone (DDEA); Di-N-Desethylamiodarone Glucuronide Conjugate (DDEA_Glc); Desmethylastemizole; Desmethylastemozole Glucuronide; Gemcitabine; 2,2-Difluorodeoxyuridine; glycochenodeoxycholate; Deoxyguanosine; 5,6-Dihydro-5-fluorouracil; Digoxin; Digoxin 16-Glucuronide; Deoxyinosine; Deleobuvir; Deleobuvir Glucuronide; Dimethylamine; Dimethyl sulfide; Dimethyl sulfoxide; 5-O-Desmethyl Donepezil; 6-O-Desmethyldonepezil; Donepezil Metabolite M11; Donepezil Metabolite M12; Donepezil Metabolite M13; Donepezil Metabolite M14; Donepezil Metabolite M9; Etravarine Dihydroxylated (M4, M5, M6); Etravarine Dihydroxylated Glucuronide; Dihydroxyvoriconazole; Dihydroxyvoriconazole Glucuronide; Dopamine; 2-deoxy-D-ribose; Deoxyuridine; Dextrorphan; Dextrorphan O-Glucuronide; Efavirenz; Efavirenz Glucuronide; Eltrombopag; Eltrombopag Glucuronide (M2); Eltrombopag M3 (Glucuronide Conjugate); Eltrombopag M4 (Glucuronide Conjugate); Estradiol c; 17beta-estradiol 3-glucosiduronic acid; Estriol c; 16-Glucuronide-estriol; Estrone cytosol; estrone 3-glucosiduronic acid; Ethanolamine; ethanesulfonate; Ethanol; Ezetimibe; Ezetimibe Glucuronide; formaldehyde; 5-Fluorocytosine; Fe2+; Fe3+; Ferrichrome; Folate; Formate; D-Fructose; D-Fructuronate; L-Fucose 1-phosphate; Fumarate; fluvastatin; fluvstatin-glucuronide; des-isopropyl-dihydro-fluvastatin-tetranor; des-isopropyl-dihydro-fluvastatin-tetranor-glucuronide; D-Glucose 6-phosphate; D-Galactose; D-Galactarate; D-Galactonate; galactitol; D-Galacturonate; D-Glucosamine; gamma-butyrobetaine; glycocholate; glucuronide-conjugate of 3-methoxy-acetaminophen; D-glucose; D-gluconate; D-glucarate(2-); D-glucuronate; L-glutamine; Galantamine; Galantamine Glucuronide; L-glutamate; Glycine; Glycyl-L-asparagine; Glycyl-L-aspartate; glycine betaine; Glycerol; Glycerol 3-phosphate; glycolate; Gly-Cys; Glycyl-L-glutamine; Glycyl-L-glutamate; Glycylleucine; Glycyl-L-methionine; Glycylphenylalanine; Glycylproline; Glycyl-L-tyrosine; Gemfibrozil; Gemfibrozil 1-O-Beta-Glucuronide; Gemfibrozil M1 (4-Ring Hydroxylated Metabolite); Gemfibrozil M2 (Benzyl Alcohol Metabolite).

Boundary reactions, extracellular space, both ways: Gemfibrozil M3 (Benzoic Acid Metabolite); M3 Glucuronide; M2 Glucuronide; M1 Glucuronide; Guanosine; glucuronide-thiomethyl-acetaminophen conjugate; proton; Hydrogen; Water; Hexadecanoate (n-C16:0); hexanesulfonate; Hg2+; L-histidine; Hesperetin; Hesperetin 3,7-Diglucuronide; Hesperetin 3-O-Glucuronide (Aglycone Of Hesperidin); Hesperetin 3-O-Sulfate; Hesperetin 3-O-Glucuronide 7-Sulfate; Hesperetin 7-O-Glucuronide (Aglycone Of Hesperidin); Hesperetin 7-O-Sulfate; Hesperetin 7-O-Glucuronide 3-Sulfate; Hypoxanthine; ibuprofen-S; ibuprofen acyl glucuronide; L-Idonate; L-isoleucine; Indomethacin; Indomethacin Glucuronide; indole-3-acetate; Indole; Inosine; Indinavir; Indanyl Glucuronide M1; Isethionic acid; Isoniazid; Isosorbide 5-Mononitrate; Isosorbide 5-Mononitrate 2-Beta-D-Glucuronide; potassium; Ketoprofen (2-(3-Benzoylphenyl)Propionic Acid); Ketoprofen Glucuronide; D-lactate; L-lactate; Lactulose; Lactose; L-leucine; Losartan-E3174/ losartan-M6; Losartan; Losartan-N1-glucuronide; Losartan-M4 (glucuronide derivative); Losartan-N2-glucuronide / Losartan-M7; L-lysine; L-malate; Maltose; Maltohexaose; maltotriose; D-Mannose; D-Mannose 6-phosphate; mannotriose (beta-1,4); Midazolam; Midazolam Glucuronide; Midazolam-Glucuronide; methanol; D-Methionine; L-methionine; L-methionyl-L-alanine; L-methionine-R-sulfoxide; L-Methionine Sulfoxide; magnesium; Misonidazole; Misonidazole Glucuronide; Mn2+; D-Mannitol; 3-(n-Morpholino)Propanesulfonic Acid; Menaquinone 7; Menaquinone 8; Morphine; Morphine 3-Glucuronide; Morphine 6-Glucuronide; methanesulfonate; Metronidazole; Metronidazole Beta-D-Glucuronide; Sodium; Nicotinate; Nicotinamide; Ammonium; NMN; Nitrite; Nitrate; Nisoldipine (M5); Nisoldipine (M5) Glucuronide; Norverapamil; Norverapamil Glucuronide; O2; octadecanoate (n-C18:0); O-Desmethylepigalantamine; O-Desmethylepigalantamine Glucuronide; O-Desmethylgalantamine; O-Desmethylgalantamine Glucuronide; Etravarine Monohydroxylated (M1, M2, M3); Etravarine Monohydroxylated Glucuronide (M7); P-Hydroxyphenobarbital; Phenobarbital O-Glucuronide; Ornithine; oxalate(2-); phenylacetate; Lead; p-Cresol; L-phenylalanine; Protoheme; p-hydroxyphenylpropionic acid; 3-(3-Hydroxyphenyl)Propionate Glucuronide; Phenacetin Glucuronide; hydrogenphosphate; Pimelate; (R)-Pantothenate; Propionate; Diphosphate; Phenylpropanoate; L-proline; Probenecid; Probenecid Acyl Beta-D-Glucuronide; Prontosil; Prontosil Glucuronide; Propranolol; Propranolol Glucuronide; Paroxetine Mi; Paroxetine Mii; Paroxetine Mii Glucuronide; Paroxetine Mi Glucuronide; Putrescine; pitavastatin; pitavastatin-glucuronide; pravastatin; pravastatin glucuronide; Pyridoxamine; Pyridoxal; Pyridoxine; R406; Lactam N-Glucuronide Of R406; R529; Glucuronide R529; R788 (Fostamatinib); Regorafenib; regorafenib-N-ß-glucuronide; Repaglinide; Repaglinide Acyl-Beta-D-Glucuronide; D-ribose; Riboflavin; SKF 104557 (N-Despropyl Ropinirole); SKF 104557 Carbamyl Glucuronide.

Boundary reactions, extracellular space, both ways: SKF 96990; SKF 96990 Glucuronide; Hydroxy Ropinirole; SKF 89124 Glucuronide; rosuvastatin; rosuvastatin-glucuronide; Salicin; Sb-611855 (Intermediate Of M3); Sb_Y (Intermediate Of M4); D-glucitol; SCH 488128; SCH 57871; SCH 57871 Glucuronide; selenate; selenite; D-serine; L-serine; Nw 1689 (N-Dealkylated Safinamide); Nw 1689 Acyl Glucuronide; Sulfathiazole; Sulfathiazole Glucuronide; Siroheme; simvastatin-acyl-glucuronide; 2-Sulfamoylacetylphenol; 2-Sulfamoylacetylphenol Glucuronide; simvastatin dihydroxy acid form; SN-38; SN38 glucuronide; sulfate; Spermidine; Sulfinpyrazone; Sulfinpyrazone Glucuronide; Sulfinpyrazone Sulfone; Sulfinpyrazone Sulfone Glucuronide; Sitagliptin; Sitagliptin M3 (Ether Glucuronide Conjugate Of A Hydroxylated Derivative); Sitagliptin M4 (N-Carbomyl Glucuronide Conjugate); Stachyose; Succinate; Sucrose; sulfoacetate; D-Tagaturonate; N-(2-Methyl-3-Chlorophenyl)-Anthranilic Acid; Taurine; taurocholate; taurochenodeoxycholate; Taurodeoxycholic acid; Troglitazone; Troglitazone Glucuronide; 5,6,7,8-Tetrahydrofolate; Thiamin; L-threonine; thiomethyl-sulphoxide-conjugate-acetaminophen; Thymidine; Tolfenamic Acid; Tolfenamic Acid 1A; Tolfenamic Acid 1B; Tolfenamic Acid 1X; Tolfenamic Acid 2; Tolfenamic Acid 2A; Tolfenamic Acid 3; Tolfenamic Acid 4; N-(2-Hydroxymethyl-3-Chlorophenyl)-Anthranilic Acid; N-(2-Hydroxymethyl-3-Chloro-4-Hydroxyphenyl)-Anthranilic Acid; N-(2-Formyl-3-Chlorophenyl) Anthranilic Acid; N-(2-Methyl-3- Chloro-4-Hydroxyphenyl)-Anthranilic Acid; Tolfenamic Acid M4A; N-(2-Methyl-3-Chloro-5-Hydroxyphenyl)-Anthranilic Acid; Tolfenamic Acid M5A; Tolfenamic Acid M5B; N-(2-Carboxy-3-Chlorophenyl)-Anthranilic Acid; N-(2-Methyl-3-Chloro-4-Metoxyphenyl)-Anthranilic Acid; Telmisartan; Telmisartan Glucuronide; trimethylamine; thiomethyl-conjugate-acetaminophen; Trimethylamine N-oxide; Tolcapone; Tolcapone N-Acetyl Amino Metabolite; Tolcapone N-Acetyl Amino Glucuronide; Tolcapone Amine Derivative; Tolcapone Amine Glucuronide; Tolcapone 3-Beta-D-Glucuronide; Tempol 1-O-Glucuronide And 4-O-Glucoside; Tempol 4-O-Glucoside; Tempol 4-O-Glucuronide; Tempol Hydroxylamine; Trehalose; L-tryptophan; thiomethyl-sulphoxide-acetaminophen-glucuronide; thiosulfate(2-); tetradecanoate (n-C14:0); L-tyrosine; uracil; Uridine; L-valine; Xanthine; xanthosine; aldehydo-D-xylose; Zinc.